AGORA2 Acinetobacter pittii ANC 4052: Lysine metabolism
Organism: Acinetobacter pittii ANC 4052
13 reactions and 16 genes.

reaction | equation | compartment | EC | gene rule | PMID
3ABUTCOAL: 3-aminobutyryl-CoA ammonia-lyase | L-3-Aminobutyryl-CoA + H+ → crotonoyl-CoA(4-) + Ammonium | cytosol | 4.3.1.14 | g.31207.CDS.1346 | -
4HTHDS: 4-hydroxy-tetrahydrodipicolinate synthase | L-Aspartate 4-semialdehyde + Pyruvate ⇌ 4-hydroxy-tetrahydrodipicolinate + H2O + H+ | cytosol | - | 1217689.3.1100.peg or 1217689.3.1729.peg or 1217689.3.816.peg | -
4HTHDR: 4-hydroxy-tetrahydrodipicolinate reductase | 4-hydroxy-tetrahydrodipicolinate + H+ + NADH ⇌ H2O + NAD+ + 2,3,4,5-Tetrahydrodipicolinate | cytosol | - | 1217689.3.838.peg | -
DHDPRyr: Dihydrodipicolinate reductase (NADPH), reversible | 2,3-Dihydrodipicolinate + H+ + NADPH ⇌ NADP+ + 2,3,4,5-Tetrahydrodipicolinate | cytosol | 1.3.1.26 | - | -
L2A6OD2s: 2,3,4,5-Tetrahydrodipicolinate conversion to L-2-Amino-6-oxopimelate (spontaneous) | H2O + H+ + 2,3,4,5-Tetrahydrodipicolinate → L-2-Amino-6-oxopimelate | cytosol | - | - | -
THDPS: tetrahydrodipicolinate succinylase | H2O + Succinyl-CoA + 2,3,4,5-Tetrahydrodipicolinate → CoA + N-Succinyl-2-L-amino-6-oxoheptanedioate | cytosol | 2.3.1.117 | 1217689.3.3545.peg | -
SDPTA: succinyldiaminopimelate transaminase | 2-Oxoglutarate + N-Succinyl-LL-2,6-diaminoheptanedioate ⇌ L-glutamate + N-Succinyl-2-L-amino-6-oxoheptanedioate | cytosol | 2.6.1.17 | 1217689.3.2277_9.peg | -
ACEDIPIT: Acetyl-L,L-diaminopimelate aminotransferase | 2-Oxoglutarate + N6-Acetyl-LL-2,6-diaminoheptanedioate ⇌ N Acetyl L 2 amino 6 oxopimelate + L-glutamate | cytosol | 2.6.1.- | 1217689.3.1551.peg or 1217689.3.3564.peg | -
ACCOALYS2: Lysine biosynthesis AAA pathway 2/AcetylCoA to Lysine | N2-Acetyl-L-aminoadipyl-delta-phosphate + NADPH → N2-Acetyl-L-aminoadipate semialdehyde + NADP+ + phosphate | cytosol | - | g.31207.CDS.1752 | -
DAPDA: N-acetyl-L,L-diaminopimelate deacetylase | H2O + N6-Acetyl-LL-2,6-diaminoheptanedioate ⇌ LL-2,6-Diaminoheptanedioate + Acetate | cytosol | 3.5.1.47 | 1217689.3.3605_17.peg | -
DAPDC: diaminopimelate decarboxylase | meso-2,6-Diaminoheptanedioate + H+ → CO2 + L-lysine | cytosol | 4.1.1.20 | 1217689.3.1684_22.peg or 1217689.3.2208_22.peg or 1217689.3.264_21.peg | -
LYSAM: Lysine 2,3-aminomutase (EC 5.4.3.2) | L-lysine ⇌ (3S)-3,6-Diaminohexanoate | cytosol | 5.4.3.2 | g.31207.CDS.3157 | -
SDPDS: succinyl-diaminopimelate desuccinylase | H2O + N-Succinyl-LL-2,6-diaminoheptanedioate → LL-2,6-Diaminoheptanedioate + Succinate | cytosol | 3.5.1.18 | 1217689.3.223.peg | -